Nucleotide metabolism - Lentilactobacillus kefiri
KEGG pathway lkf01232
Organism: Lentilactobacillus kefiri (Prokaryotes > Bacteria > Bacilli > Lentilactobacillus)
Derived from the reference map by orthology, which does not show that the pathway is active here.
Class: Pathway map

## Guanine ribonucleotide biosynthesis, IMP => GDP,GTP (module M00050, partly present)
(1) IMP => Xanthosine 5'-phosphate. IMP + NAD+ + H2O <=> Xanthosine 5'-phosphate + NADH + H+ (R01130, EC 1.1.1.205). Catalysed by IMP dehydrogenase: DNL43_02385.
(2) Xanthosine 5'-phosphate => GMP. ATP + Xanthosine 5'-phosphate + Ammonia <=> AMP + Diphosphate + GMP (R01230, EC 6.3.5.2). Catalysed by GMP synthase (glutamine-hydrolysing): DNL43_08075. Alternatively: ATP + Xanthosine 5'-phosphate + L-Glutamine + H2O <=> AMP + Diphosphate + GMP + L-Glutamate (R01231, EC 6.3.5.2). Catalysed by GMP synthase (glutamine-hydrolysing): DNL43_08075.
(3) GMP <=> GDP. ATP + GMP <=> ADP + GDP (R00332, EC 2.7.4.8). Catalysed by guanylate kinase: DNL43_07910, DNL43_10195.
(4) GDP <=> GTP. Reaction R00330. No gene is listed for this step.

## Deoxyribonucleotide biosynthesis, ADP/GDP/CDP/UDP => dATP/dGTP/dCTP/dUTP (module M00053, partly present)
(1) ADP => dADP. dADP + Thioredoxin disulfide + H2O <=> Thioredoxin + ADP (R02017, EC 1.17.4.1). Catalysed by ribonucleoside-diphosphate reductase alpha chain: DNL43_11395; ribonucleoside-diphosphate reductase beta chain: DNL43_11400.
(2) dADP <=> dATP. Reaction R01137. No gene is listed for this step.
(3) New starting compound: GDP => dGDP. dGDP + Thioredoxin disulfide + H2O <=> GDP + Thioredoxin (R02019, EC 1.17.4.1). Catalysed by ribonucleoside-diphosphate reductase alpha chain: DNL43_11395; ribonucleoside-diphosphate reductase beta chain: DNL43_11400.
(4) dGDP <=> dGTP. Reaction R01857. No gene is listed for this step.
(5) New starting compound: CDP => dCDP. dCDP + Thioredoxin disulfide + H2O <=> Thioredoxin + CDP (R02024, EC 1.17.4.1). Catalysed by ribonucleoside-diphosphate reductase alpha chain: DNL43_11395; ribonucleoside-diphosphate reductase beta chain: DNL43_11400.
(6) dCDP <=> dCTP. Reaction R02326. No gene is listed for this step.
(7) New starting compound: UDP <=> dUDP. dUDP + Thioredoxin disulfide + H2O <=> Thioredoxin + UDP (R02018, EC 1.17.4.1). Catalysed by ribonucleoside-diphosphate reductase alpha chain: DNL43_11395; ribonucleoside-diphosphate reductase beta chain: DNL43_11400.
(8) dUDP <=> dUTP. Reaction R02331. No gene is listed for this step.

## Pyrimidine deoxyribonucleotide biosynthesis, UDP => dTTP (module M00938, partly present)
(1) UDP <=> dUDP. Reaction R02018 (DNL43_11395, DNL43_11400), as in step 7 of module M00053.
(2) dUDP <=> dUTP. Reaction R02331. No gene is listed for this step.
(3) dUTP => dUMP. dUTP + H2O <=> dUMP + Diphosphate (R02100, EC 3.6.1.23). Catalysed by dUTP diphosphatase: DNL43_11510.
(4) dUMP => dTMP. dUMP + 5,10-Methylenetetrahydrofolate <=> Dihydrofolate + dTMP (R02101, EC 2.1.1.45). Catalysed by thymidylate synthase: DNL43_09735.
(5) dTMP => dTDP. ATP + dTMP <=> ADP + dTDP (R02094, EC 2.7.4.9). Catalysed by dTMP kinase: DNL43_11350.
(6) dTDP <=> dTTP. Reaction R02093. No gene is listed for this step.

## Adenine ribonucleotide biosynthesis, IMP => ADP,ATP (module M00049, partly present)
(1) IMP => N6-(1,2-Dicarboxyethyl)-AMP. GTP + IMP + L-Aspartate <=> GDP + Orthophosphate + N6-(1,2-Dicarboxyethyl)-AMP (R01135, EC 6.3.4.4). Catalysed by adenylosuccinate synthase: DNL43_02725.
(2) N6-(1,2-Dicarboxyethyl)-AMP => AMP. N6-(1,2-Dicarboxyethyl)-AMP <=> Fumarate + AMP (R01083, EC 4.3.2.2). Catalysed by adenylosuccinate lyase: DNL43_02720.
(3) AMP <=> ADP. ATP + AMP <=> 2 ADP (R00127, EC 2.7.4.3). Catalysed by adenylate kinase: DNL43_00970.
(4) ADP <=> ATP. Reaction R00331. No gene is listed for this step.

## Pyrimidine ribonucleotide biosynthesis, UMP => UDP/UTP,CDP/CTP (module M00052, partly present)
(1) UMP <=> UDP. ATP + UMP <=> ADP + UDP (R00158, EC 2.7.4.22). Catalysed by uridylate kinase: DNL43_09360.
(2) UDP <=> UTP. Reaction R00156. No gene is listed for this step.
(3) UTP => CTP. ATP + UTP + Ammonia <=> ADP + Orthophosphate + CTP (R00571, EC 6.3.4.2). Catalysed by CTP synthase: DNL43_00345. Alternatively: ATP + UTP + L-Glutamine + H2O <=> ADP + Orthophosphate + CTP + L-Glutamate (R00573, EC 6.3.4.2). Catalysed by CTP synthase: DNL43_00345.
(4) CTP <=> CDP. Reaction R00570. No gene is listed for this step.

## Guanine ribonucleotide degradation, GMP => Urate (module M00959, partly present)
(1) GMP => Guanosine. GMP + H2O <=> Guanosine + Orthophosphate (R01227, EC 3.1.3.5). Catalysed by 5'-nucleotidase: DNL43_05550.
(2) Guanosine <=> Guanine. Guanosine + Orthophosphate <=> Guanine + alpha-D-Ribose 1-phosphate (R02147, EC 2.4.2.1). Catalysed by purine-nucleoside phosphorylase: deoD (DNL43_00815).
(3) Guanine => Xanthine. Guanine + H2O <=> Xanthine + Ammonia (R01676, EC 3.5.4.3). Catalysed by guanine deaminase: guaD (DNL43_07540).
(4) Xanthine => Urate. Reaction R02103 or R02107. No gene is listed for this step.

## Further reactions
- IMP => Inosine. IMP + H2O <=> Inosine + Orthophosphate (R01126, EC 3.1.3.5). Catalysed by 5'-nucleotidase: DNL43_05550.
- AMP => Adenosine. AMP + H2O <=> Adenosine + Orthophosphate (R00183, EC 3.1.3.5). Catalysed by 5'-nucleotidase: DNL43_05550.
- Inosine <=> Hypoxanthine. Inosine + Orthophosphate <=> Hypoxanthine + alpha-D-Ribose 1-phosphate (R01863, EC 2.4.2.1). Catalysed by purine-nucleoside phosphorylase: deoD.
- Adenine <=> AMP. AMP + Diphosphate <=> Adenine + 5-Phospho-alpha-D-ribose 1-diphosphate (R00190, EC 2.4.2.7). Catalysed by adenine phosphoribosyltransferase: DNL43_01345, DNL43_04460.
- Hypoxanthine => IMP. IMP + Diphosphate <=> Hypoxanthine + 5-Phospho-alpha-D-ribose 1-diphosphate (R01132, EC 2.4.2.8). Catalysed by hypoxanthine phosphoribosyltransferase: hpt (DNL43_00235).
- GMP => IMP. IMP + Ammonia + NADP+ <=> GMP + NADPH + H+ (R01134, EC 1.7.1.7). Catalysed by GMP reductase: DNL43_02730.
- dGMP => Deoxyguanosine. dGMP + H2O <=> Deoxyguanosine + Orthophosphate (R01968, EC 3.1.3.5). Catalysed by 5'-nucleotidase: DNL43_05550.
- Deoxyguanosine <=> Guanine. Deoxyguanosine + Orthophosphate <=> Guanine + 2-Deoxy-D-ribose 1-phosphate (R01969, EC 2.4.2.1). Catalysed by purine-nucleoside phosphorylase: deoD.
- Guanine => GMP. GMP + Diphosphate <=> Guanine + 5-Phospho-alpha-D-ribose 1-diphosphate (R01229, EC 2.4.2.22, 2.4.2.8). Catalysed by hypoxanthine phosphoribosyltransferase: hpt; xanthine phosphoribosyltransferase: DNL43_00890.
- dGMP <=> dGDP. ATP + dGMP <=> ADP + dGDP (R02090, EC 2.7.4.8). Catalysed by guanylate kinase: DNL43_07910, DNL43_10195.
- Cytosine => Uracil. Cytosine + H2O <=> Uracil + Ammonia (R00974, EC 3.5.4.1). Catalysed by cytosine/creatinine deaminase: DNL43_07075.
- Uracil => UMP. UMP + Diphosphate <=> Uracil + 5-Phospho-alpha-D-ribose 1-diphosphate (R00966, EC 2.4.2.9). Catalysed by uracil phosphoribosyltransferase: DNL43_08765; pyrimidine operon attenuation protein / uracil phosphoribosyltransferase: DNL43_09920.
- UMP => Uridine. UMP + H2O <=> Uridine + Orthophosphate (R00963, EC 3.1.3.5). Catalysed by 5'-nucleotidase: DNL43_05550.
- Uridine => UMP. ATP + Uridine <=> ADP + UMP (R00964, EC 2.7.1.48). Catalysed by uridine kinase: DNL43_10375.
- Uridine => UMP. GTP + Uridine <=> GDP + UMP (R00968, EC 2.7.1.48). Catalysed by uridine kinase: DNL43_10375.
- Uridine <=> Uracil. Uridine + Orthophosphate <=> Uracil + alpha-D-Ribose 1-phosphate (R01876, EC 2.4.2.2). Catalysed by pyrimidine-nucleoside phosphorylase: deoA (DNL43_00805).
- CMP => Cytidine. CMP + H2O <=> Cytidine + Orthophosphate (R00511, EC 3.1.3.5). Catalysed by 5'-nucleotidase: DNL43_05550.
- Cytidine => CMP. ATP + Cytidine <=> ADP + CMP (R00513, EC 2.7.1.48). Catalysed by uridine kinase: DNL43_10375.
- CMP <=> CDP. ATP + CMP <=> ADP + CDP (R00512, EC 2.7.4.25). Catalysed by CMP/dCMP kinase: DNL43_09695.
- Cytidine => CMP. GTP + Cytidine <=> GDP + CMP (R00517, EC 2.7.1.48). Catalysed by uridine kinase: DNL43_10375.
- Cytidine <=> Cytosine. Cytidine + Orthophosphate <=> Cytosine + alpha-D-Ribose 1-phosphate (R02296, EC 2.4.2.2). Catalysed by pyrimidine-nucleoside phosphorylase: deoA.
- dCMP => dUMP. dCMP + H2O <=> dUMP + Ammonia (R01663, EC 3.5.4.12). Catalysed by dCMP deaminase: DNL43_01470.
- dUMP => dUDP. ATP + dUMP <=> ADP + dUDP (R02098, EC 2.7.4.9). Catalysed by dTMP kinase: DNL43_11350.
- dUMP => Deoxyuridine. dUMP + H2O <=> Deoxyuridine + Orthophosphate (R02102, EC 3.1.3.5). Catalysed by 5'-nucleotidase: DNL43_05550.
- Deoxyuridine => dUMP. ATP + Deoxyuridine <=> ADP + dUMP (R02099, EC 2.7.1.21). Catalysed by thymidine kinase: DNL43_08740.
- dCMP => Deoxycytidine. dCMP + H2O <=> Deoxycytidine + Orthophosphate (R01664, EC 3.1.3.5). Catalysed by 5'-nucleotidase: DNL43_05550.
- dCMP <=> dCDP. ATP + dCMP <=> ADP + dCDP (R01665, EC 2.7.4.25). Catalysed by CMP/dCMP kinase: DNL43_09695.
- dTMP => Thymidine. dTMP + H2O <=> Thymidine + Orthophosphate (R01569, EC 3.1.3.5). Catalysed by 5'-nucleotidase: DNL43_05550.
- Thymidine => dTMP. ATP + Thymidine <=> ADP + dTMP (R01567, EC 2.7.1.21). Catalysed by thymidine kinase: DNL43_08740.
- Thymidine <=> Thymine. Thymidine + Orthophosphate <=> Thymine + 2-Deoxy-D-ribose 1-phosphate (R01570, EC 2.4.2.2). Catalysed by pyrimidine-nucleoside phosphorylase: deoA.
- Adenosine <=> Adenine. Adenosine + Orthophosphate <=> Adenine + alpha-D-Ribose 1-phosphate (R01561, EC 2.4.2.1). Catalysed by purine-nucleoside phosphorylase: deoD.
- Xanthine => Xanthosine 5'-phosphate. Xanthosine 5'-phosphate + Diphosphate <=> Xanthine + 5-Phospho-alpha-D-ribose 1-diphosphate (R02142, EC 2.4.2.22, 2.4.2.8). Catalysed by hypoxanthine phosphoribosyltransferase: hpt; xanthine phosphoribosyltransferase: DNL43_00890.
- Xanthosine 5'-phosphate => Xanthosine. Xanthosine 5'-phosphate + H2O <=> Xanthosine + Orthophosphate (R02719, EC 3.1.3.5). Catalysed by 5'-nucleotidase: DNL43_05550.
- Xanthosine <=> Xanthine. Xanthosine + Orthophosphate <=> Xanthine + alpha-D-Ribose 1-phosphate (R02297, EC 2.4.2.1). Catalysed by purine-nucleoside phosphorylase: deoD.
- ATP => dATP. dATP + Thioredoxin disulfide + H2O <=> ATP + Thioredoxin (R02014, EC 1.17.4.2). Catalysed by ribonucleoside-triphosphate reductase (thioredoxin): nrdJ (DNL43_04465).
- GTP => dGTP. dGTP + Thioredoxin disulfide + H2O <=> GTP + Thioredoxin (R02020, EC 1.17.4.2). Catalysed by ribonucleoside-triphosphate reductase (thioredoxin): nrdJ.
- UTP => dUTP. dUTP + Thioredoxin disulfide + H2O <=> UTP + Thioredoxin (R02023, EC 1.17.4.2). Catalysed by ribonucleoside-triphosphate reductase (thioredoxin): nrdJ.
- CTP => dCTP. dCTP + Thioredoxin disulfide + H2O <=> CTP + Thioredoxin (R02022, EC 1.17.4.2). Catalysed by ribonucleoside-triphosphate reductase (thioredoxin): nrdJ.
- XTP => Xanthosine 5'-phosphate. XTP + H2O <=> Xanthosine 5'-phosphate + Diphosphate (R02720, EC 3.6.1.66). Catalysed by XTP/dITP diphosphohydrolase: DNL43_09170.
- dITP => 2'-Deoxyinosine 5'-phosphate. dITP + H2O <=> 2'-Deoxyinosine 5'-phosphate + Diphosphate (R03531, EC 3.6.1.66). Catalysed by XTP/dITP diphosphohydrolase: DNL43_09170.
- 2'-Deoxyinosine 5'-phosphate => Deoxyinosine. 2'-Deoxyinosine 5'-phosphate + H2O <=> Deoxyinosine + Orthophosphate (R12958, EC 3.1.3.5). Catalysed by 5'-nucleotidase: DNL43_05550.
- Deoxyinosine <=> Hypoxanthine. Deoxyinosine + Orthophosphate <=> Hypoxanthine + 2-Deoxy-D-ribose 1-phosphate (R02748, EC 2.4.2.1). Catalysed by purine-nucleoside phosphorylase: deoD.
- dAMP <=> dADP. ATP + dAMP <=> ADP + dADP (R01547, EC 2.7.4.3). Catalysed by adenylate kinase: DNL43_00970.
- dAMP => Deoxyadenosine. dAMP + H2O <=> Deoxyadenosine + Orthophosphate (R02088, EC 3.1.3.5). Catalysed by 5'-nucleotidase: DNL43_05550.
- Deoxyadenosine <=> Adenine. Deoxyadenosine + Orthophosphate <=> Adenine + 2-Deoxy-D-ribose 1-phosphate (R02557, EC 2.4.2.1). Catalysed by purine-nucleoside phosphorylase: deoD.
